Model Exported from COBRA Toolbox (emilpaulitz/PCM): MetaCyc:pyrimidine deoxyribonucleotides de novo biosynthesis I
Organism: Arabidopsis thaliana
5 reactions and 3 genes.

1. ATP:dCDP phosphotransferase (R02326), EC 2.7.4.6
   Adenosine 5-triphosphate + H+, proton + dCDP <=> Adenosine 5-diphosphate + dCTP  (chloroplast)
   Genes: NDPK3 [At4g11010] or NDPK2 [At5g63310] or AT4G23900 [At4g23900]

2. ATP:dTDP phosphotransferase (R02093), EC 2.7.4.6
   Adenosine 5-triphosphate + H+, proton + dTDP <=> Adenosine 5-diphosphate + dTTP  (chloroplast)
   Genes: NDPK3 [At4g11010] or NDPK2 [At5g63310] or AT4G23900 [At4g23900]

3. ATP:dUDP phosphotransferase (R02331), EC 2.7.4.6
   Adenosine 5-triphosphate + dUDP <=> Adenosine 5-diphosphate + dUTP  (chloroplast)
   Genes: NDPK3 [At4g11010] or NDPK2 [At5g63310] or AT4G23900 [At4g23900]

4. dUTP nucleotidohydrolase (R02100), EC 3.6.1.23
   H2O, water + H+, proton + dUTP => Diphosphate, Pyrophosphate + dUMP  (chloroplast)
   Genes: unknown gene
   Note: Evidence and GPR from Uniprot or BRENDA

5. ATP:dTMP phosphotransferase (R02094), EC 2.7.4.12, 2.7.4.9
   Adenosine 5-triphosphate + H+, proton + dTMP => Adenosine 5-diphosphate + dTDP  (chloroplast)
   Note: Imported from aragem model, gpr from Uniprot

Genes: NDPK3, NDPK2, AT4G23900